filtered-Reactions.tbl (DriesClose/Validation-PaRMMoSaHN): octanoyl-[acyl-carrier protein] biosynthesis (mitochondria, yeast)
Organism: an organism or community that the file does not name
18 reactions and 4 genes.

reaction | equation | compartment | EC | gene rule | PMID
rxn05343_c0: Octanoyl-[acyl-carrier protein]:malonyl-[acyl-carrier-protein] C-acyltransferase (decarboxylating) | H+ + Octanoyl-ACP + Malonyl-acyl-carrierprotein- -> CO2 + 3-oxodecanoyl-acp + ACP | cytosol | 2.3.1.179, 2.3.1.41 | BCPNCO_10345 or BCPNCO_18235 or BCPNCO_18260 or BCPNCO_19560 | -
rxn05344_c0: Tetradecanoyl-[acyl-carrier protein]:malonyl-[acyl-carrier-protein] C-acyltransferase (decarboxylating) | H+ + Myristoyl-ACP + Malonyl-acyl-carrierprotein- -> CO2 + ACP + 3-oxohexadecanoyl-acp | cytosol | 2.3.1.179, 2.3.1.41 | BCPNCO_10345 or BCPNCO_18235 or BCPNCO_18260 or BCPNCO_19560 | -
rxn05345_c0: dodecanoyl-[acyl-carrier-protein]:malonyl-[acyl-carrier-protein] C-acyltransferase (decarboxylating) | H+ + Dodecanoyl-ACP + Malonyl-acyl-carrierprotein- -> CO2 + ACP + 3-oxotetradecanoyl-acp | cytosol | 2.3.1.179, 2.3.1.41 | BCPNCO_10345 or BCPNCO_18235 or BCPNCO_18260 or BCPNCO_19560 | -
rxn05346_c0: butyryl-[acyl-carrier protein]:malonyl-[acyl-carrier-protein] C-acyltransferase (decarboxylating) | H+ + Butyryl-ACP + Malonyl-acyl-carrierprotein- -> CO2 + ACP + 3-Oxohexanoyl-[acp] | cytosol | 2.3.1.179, 2.3.1.41 | BCPNCO_10345 or BCPNCO_18235 or BCPNCO_18260 or BCPNCO_19560 | -
rxn05348_c0: Decanoyl-[acyl-carrier protein]:malonyl-[acyl-carrier-protein] C-acyltransferase (decarboxylating) | H+ + Decanoyl-ACP + Malonyl-acyl-carrierprotein- -> CO2 + ACP + 3-oxododecanoyl-acp | cytosol | 2.3.1.179, 2.3.1.41 | BCPNCO_10345 or BCPNCO_18235 or BCPNCO_18260 or BCPNCO_19560 | -
rxn05350_c0: hexanoyl-[acyl-carrier protein]:malonyl-[acyl-carrier-protein] C-acyltransferase (decarboxylating) | H+ + Hexanoyl-ACP + Malonyl-acyl-carrierprotein- -> CO2 + ACP + 3-oxooctanoyl-acp | cytosol | 2.3.1.179, 2.3.1.41 | BCPNCO_10345 or BCPNCO_18235 or BCPNCO_18260 or BCPNCO_19560 | -
rxn07997_c0: 3-oxoacyl-[acyl-carrier-protein] synthase (n-C12:1) | H+ + Malonyl-acyl-carrierprotein- + cis-dec-3-enoyl-[acyl-carrier protein] -> CO2 + ACP + 3-oxo-cis-dodec-5-enoyl-[acyl-carrier protein] | cytosol | 2.3.1.179, 2.3.1.41 | BCPNCO_10345 or BCPNCO_18235 or BCPNCO_19560 | -
rxn07998_c0: 3-oxoacyl-[acyl-carrier-protein] synthase (n-C14:1) | H+ + Malonyl-acyl-carrierprotein- + cis-dodec-5-enoyl-[acyl-carrier protein] -> CO2 + ACP + 3-oxo-cis-myristol-7-eoyl-[acyl-carrier protein] | cytosol | 2.3.1.179, 2.3.1.41 | BCPNCO_10345 or BCPNCO_18235 or BCPNCO_19560 | -
rxn08000_c0: 3-oxoacyl-[acyl-carrier-protein] synthase (n-C16:1) | H+ + Malonyl-acyl-carrierprotein- + Tetradecenoyl-ACP -> CO2 + ACP + 3-oxo-cis-palm-9-eoyl-[acyl-carrier protein] | cytosol | 2.3.1.179, 2.3.1.41 | BCPNCO_10345 or BCPNCO_18235 or BCPNCO_19560 | -
rxn08001_c0: 3-oxoacyl-[acyl-carrier-protein] synthase (n-C18:0) | H+ + Malonyl-acyl-carrierprotein- + Palmitoyl-ACP -> CO2 + ACP + 3-Oxooctadecanoyl-[acyl-carrier protein] | cytosol | 2.3.1.179, 2.3.1.41 | BCPNCO_10345 or BCPNCO_18235 or BCPNCO_19560 | -
rxn08002_c0: 3-oxoacyl-[acyl-carrier-protein] synthase (n-C18:1) | H+ + Malonyl-acyl-carrierprotein- + Hexadecenoyl-ACP -> CO2 + ACP + 3-oxo-cis-vacc-11-enoyl-[acyl-carrier protein] | cytosol | 2.3.1.179, 2.3.1.41 | BCPNCO_10345 or BCPNCO_18235 or BCPNCO_19560 | -
rxn13667_c0: b-ketoacyl synthetase (Iso-C14:0) | 12 H+ + 8 NADPH + 4 Malonyl-acyl-carrierprotein- + Iso-C6:0 ACP -> 4 H2O + 4 CO2 + 8 NADP + 4 ACP + Iso-C14:0 ACP | cytosol | 2.3.1.179, 2.3.1.41 | BCPNCO_10345 or BCPNCO_18235 or BCPNCO_19560 | -
rxn13668_c0: b-ketoacyl synthetase (Iso-C15:0) | 12 H+ + 8 NADPH + 4 Malonyl-acyl-carrierprotein- + Iso-C7:0 ACP -> 4 H2O + 4 CO2 + 8 NADP + 4 ACP + iso-C15:0 ACP | cytosol | 2.3.1.179, 2.3.1.41 | BCPNCO_10345 or BCPNCO_18235 or BCPNCO_19560 | -
rxn13669_c0: b-ketoacyl synthetase (C15:0) | 15 H+ + 10 NADPH + 5 Malonyl-acyl-carrierprotein- + Fatty Acid (n-C5:0 ACP) -> 5 H2O + 5 CO2 + 10 NADP + 5 ACP + pentadecanoyl-ACP (n-C15:0ACP) | cytosol | 2.3.1.179, 2.3.1.41 | BCPNCO_10345 or BCPNCO_18235 or BCPNCO_19560 | -
rxn13671_c0: b-ketoacyl synthetase (Iso-C16:0) | 15 H+ + 10 NADPH + 5 Malonyl-acyl-carrierprotein- + Iso-C6:0 ACP -> 5 H2O + 5 CO2 + 10 NADP + 5 ACP + Iso-C16:0 ACP | cytosol | 2.3.1.179, 2.3.1.41 | BCPNCO_10345 or BCPNCO_18235 or BCPNCO_19560 | -
rxn13673_c0: b-ketoacyl synthetase (C17:0) | 18 H+ + 12 NADPH + 6 Malonyl-acyl-carrierprotein- + Fatty Acid (n-C5:0 ACP) -> 6 H2O + 6 CO2 + 12 NADP + 6 ACP + heptadecanoyl-ACP (n-C17:0ACP) | cytosol | 2.3.1.179, 2.3.1.41 | BCPNCO_10345 or BCPNCO_18235 or BCPNCO_19560 | -
rxn27984_c0: MALONYL-ACPDECARBOX-RXN | H+ + Malonyl-acyl-carrierprotein- -> CO2 + Acetyl-ACP | cytosol | 2.3.1.179, 2.3.1.41 | BCPNCO_10345 or BCPNCO_18235 or BCPNCO_19560 | -
rxn05347_c0: Acyl-[acyl-carrier-protein]:malonyl-[acyl-carrier-protein] C-acyltransferase (decarboxylating) | H+ + Malonyl-acyl-carrierprotein- + Acetyl-ACP -> CO2 + ACP + Acetoacetyl-ACP | cytosol | 2.3.1.179, 2.3.1.41 | BCPNCO_10345 or BCPNCO_18235 or BCPNCO_18260 or BCPNCO_19560 | -